Sulfur metabolism in Helicobacter pylori ELS37
Subsystem of AGORA2 Helicobacter pylori ELS37, a genome-scale metabolic model of Helicobacter pylori ELS37, version 2.01. It holds 5 reactions and 8 genes.
Reactions are grouped by the subsystem they have in other AGORA2 strains.

1. S-Alkyl-L-cysteine S-oxide alkyl-sulfenate-lyase
   S-Alkyl-L-cysteine S-oxide <=> 2-aminoacrylic acid + Alkyl sulfenate  (cytoplasm)
   Genes: WP_001242839.1

2. thiol-containing-reductant:hydroperoxide oxidoreductase
   2 Aryl thiol + Hydroperoxide <=> H2O + alcohol + Oxidized thiol-containing reductant (R-S-S-R)  (cytoplasm)
   Genes: WP_000412963.1 or WP_000961643.1

3. 2-mercaptoethanesulfonate,acetoacetate:NADP+ oxidoreductase
   Acetoacetate + Coenzyme M + NADP+ <=> CO2 + NADPH + 2-(2-Oxopropylthio)ethanesulfonate  (cytoplasm)
   Genes: WP_000564428.1

4. Thioredoxin reductase (EC 1.8.1.9)
   H+ + NADPH + Oxidized thioredoxin <=> NADP+ + Reduced thioredoxin  (cytoplasm)
   Genes: HPELS_RS02355

5. Thiosulfate thiol sulfurtransferase
   2 Reduced glutathione + thiosulfate(2-) <=> Oxidized glutathione + Hydrogen sulfide + Sulfite  (cytoplasm)
   Genes: HPELS_RS05480 or HPELS_RS01440 or WP_001147577.1

Genes: WP_001242839.1, WP_000412963.1, WP_000961643.1, WP_000564428.1, HPELS_RS02355, HPELS_RS05480, HPELS_RS01440, WP_001147577.1